Pentose phosphate pathway in Gardnerella vaginalis ATCC 14018 = JCM 11026
Subsystem of 585528.15 (emmamglass/bacterialvaginosis_interactions), a genome-scale metabolic model of Gardnerella vaginalis ATCC 14018 = JCM 11026. It holds 16 reactions and 21 genes.
The model file names no subsystems; reactions are grouped by the subsystem or pathway that their identifiers have in BiGG, VMH, KEGG or MetaCyc, so a group may be only a fragment of its pathway.
Gene identifiers with a prefix, such as gvg:HMPREF0421_20297, appear to be sequence matches in KEGG and can belong to other species.

1. Gluconokinase, EC 2.7.1.12
   ATP + GLCN <-> ADP + H+ + 6-Phospho-D-gluconate  (cytosol)
   Genes: gvg:HMPREF0421_20297

2. 6-Phosphogluconolactonase, EC 3.1.1.31
   6-phospho-D-glucono-1-5-lactone + H2O <-> H+ + 6-Phospho-D-gluconate  (cytosol)
   Genes: gvg:HMPREF0421_21328

3. Phosphogluconate Dehydrogenase (Decarboxylating), EC 1.1.1.351, 1.1.1.44
   NADP + 6-Phospho-D-gluconate <-> NADPH + CO2 + D-Ribulose5-phosphate  (cytosol)
   Genes: snu:SPNA45_01674 or gvg:HMPREF0421_21329 or gvg:HMPREF0421_20299

4. Erythrose-4-Phosphate Epimerase, EC 5.1.3.1
   D-Ribulose5-phosphate <-> D-Xylulose5-phosphate  (cytosol)
   Genes: gvg:HMPREF0421_20813

5. D-Xylulose 5-Phosphate D-Glyceraldehyde-3-Phosphate-Lyase (Adding Phosphate; Acetyl-Phosphate-Forming), EC 4.1.2.22, 4.1.2.9
   D-Xylulose5-phosphate + Phosphate -> Glyceraldehyde3-phosphate + H2O + Acetylphosphate  (cytosol)
   Genes: gvg:HMPREF0421_20576

6. Transketolase, EC 2.2.1.1
   D-Xylulose5-phosphate + alpha-D-Ribose 5-phosphate <-> Sedoheptulose7-phosphate + Glyceraldehyde3-phosphate  (cytosol)
   Genes: gvg:HMPREF0421_20791

7. D-Fructose 6-phosphate:D-glyceraldehyde-3-phosphate glycolaldehyde transferase, EC 2.2.1.1
   D-Xylulose5-phosphate + D-Erythrose4-phosphate <-> Glyceraldehyde3-phosphate + 6-O-phosphonato-beta-D-fructofuranose  (cytosol)
   Genes: gvg:HMPREF0421_20791

8. Transaldolase, EC 2.2.1.2
   Glyceraldehyde3-phosphate + Sedoheptulose7-phosphate <-> D-fructose-6-phosphate + D-Erythrose4-phosphate  (cytosol)
   Genes: gvg:HMPREF0421_20790

9. D-Arabino-Hex-3-Ulose-6-Phosphate Isomerase, EC 5.3.1.27
   D-arabino-6-Phospho-hex-3-ulose <-> 6-O-phosphonato-beta-D-fructofuranose  (cytosol)
   Genes: gvg:HMPREF0421_21239

10. 5-phosphoribose isomerase, EC 5.3.1.6
   ribose-5-phosphate <-> D-Ribulose5-phosphate  (cytosol)
   Genes: gvg:HMPREF0421_20386

11. Ribokinase, EC 2.7.1.15
   ATP + D-Ribose <-> ADP + H+ + ribose-5-phosphate  (cytosol)
   Genes: phau:PH4a_17015 or gvg:HMPREF0421_21161 or mbj:KQ51_01759 or gvg:HMPREF0421_20202

12. 5-phosphoribose pyrophosphorylase, EC 2.7.6.1
   ribose-5-phosphate + ATP <-> AMP + H+ + PRPP  (cytosol)
   Genes: gvg:HMPREF0421_21160 or gvg:HMPREF0421_20861

13. Phosphoglucomutase, EC 5.4.2.2, 5.4.2.7
   Ribose 1-phosphate <-> alpha-D-Ribose 5-phosphate  (cytosol)
   Genes: jaz:YQ44_22100 or gvg:HMPREF0421_20388 or stur:STURON_00823

14. 2-Deoxy-D-ribose 1-phosphate 1,5-phosphomutase, EC 5.4.2.7
   deoxyribose-1-phosphate <-> deoxyribose-5-phosphate  (cytosol)
   Genes: jaz:YQ44_22100

15. Deoxyribokinase, EC 2.7.1.15
   deoxyribose-5-phosphate + ADP + H+ <-> Thyminose + ATP  (cytosol)
   Genes: phau:PH4a_17015 or gvg:HMPREF0421_21161 or mbj:KQ51_01759 or gvg:HMPREF0421_20202

16. 6-phosphoglucose dehydrogenase, EC 1.1.1.49
   NADP + beta-D-Glucose 6-phosphate <-> NADPH + H+ + 6-phospho-D-glucono-1-5-lactone  (cytosol)
   Genes: gvg:HMPREF0421_21326

Genes: gvg:HMPREF0421_20297, gvg:HMPREF0421_20576, gvg:HMPREF0421_21328, gvg:HMPREF0421_20813, snu:SPNA45_01674, gvg:HMPREF0421_21329, gvg:HMPREF0421_20299, gvg:HMPREF0421_21160, gvg:HMPREF0421_20861, gvg:HMPREF0421_20386, gvg:HMPREF0421_20791, phau:PH4a_17015, gvg:HMPREF0421_21161, mbj:KQ51_01759, gvg:HMPREF0421_20202, gvg:HMPREF0421_21239, jaz:YQ44_22100, gvg:HMPREF0421_20388, stur:STURON_00823, gvg:HMPREF0421_21326, gvg:HMPREF0421_20790